One subsystem of AGORA2 Klebsiella pneumoniae KP 11, a genome-scale metabolic model of Klebsiella pneumoniae KP 11, version 2.01: 3 reactions and 8 genes.
Reactions are grouped by the subsystem they have in other AGORA2 strains.

1. Superoxide Dismutase, EC 1.15.1.1
   2 H+ + 2 superoxide → Hydrogen peroxide + O2  (cytoplasm)
   Genes: HK52_RS10895 or HK52_RS09250 or HK52_RS09295

2. hydrogen peroxide reductase (thioredoxin), EC 1.11.1.7
   Hydrogen peroxide + Reduced thioredoxin → 2 H2O + Oxidized thioredoxin  (cytoplasm)
   Genes: WP_020804153.1 or HK52_RS18165 or WP_020803701.1

3. Hydrogen-Peroxide:Hydrogen-Peroxide Oxidoreductase Ec:1.11.1.6
   2 Hydrogen peroxide → 2 H2O + O2  (cytoplasm)
   Genes: HK52_RS27140 or HK52_RS10400 or HK52_RS10400 or HK52_RS27140

Subsystem: ROS detoxification